A KEGG organism pathway
Organism: Glycine max (soybean) (Eukaryotes > Plants > Eudicots > Pea family)
The steps and any description are KEGG's general ones. This genome's genes are matched to them by orthology.

## Reaction sequence 1
1. Sulfate => Adenylyl sulfate. ATP + Sulfate <=> Diphosphate + Adenylyl sulfate (R00529, EC 2.7.7.4). Catalysed by 3'-phosphoadenosine 5'-phosphosulfate synthase: 100805275, 100817530, 547634.
2. Adenylyl sulfate => Sulfite. AMP + Sulfite + Glutathione disulfide <=> Adenylyl sulfate + 2 Glutathione (R05717, EC 1.8.4.9). Catalysed by adenylyl-sulfate reductase (glutathione): 100799978, 100819536, 547630.
3. Sulfite => Hydrogen sulfide. Hydrogen sulfide + 6 Oxidized ferredoxin + 3 H2O <=> Sulfite + 6 Reduced ferredoxin + 6 H+ (R00859, EC 1.8.7.1). Catalysed by sulfite reductase (ferredoxin): 100790764, SIR (547693).

## Further reactions
  Adenylyl sulfate => 3'-Phosphoadenylyl sulfate. ATP + Adenylyl sulfate <=> ADP + 3'-Phosphoadenylyl sulfate (R00509, EC 2.7.1.25). Catalysed by adenylylsulfate kinase: 100500116, 100777457, 100786331, 100793200, 100794000, 100809609; 3'-phosphoadenosine 5'-phosphosulfate synthase: 100805275, 100817530, 547634.
  Hydrogen sulfide => L-Cysteine. O-Acetyl-L-serine + Hydrogen sulfide <=> L-Cysteine + Acetate (R00897, EC 2.5.1.47). Catalysed by cysteine synthase: OAS-TL1 (100101865), OAS-TL2 (100101866), OAS-TL6 (100101867), OAS-TL4 (100101900), OAS-TL7 (100101909), 100775420, 100794958, 100799081, 100804065, 100813180, 100815330, 100818242, 547631; L-3-cyanoalanine synthase/ cysteine synthase: OAS-TL3 (100101899), 100806420.

The pathway described above: Sulfur cycle - Glycine max (soybean)
KEGG pathway gmx01320
Class: Pathway map

Sulfur is one of the six most common chemical elements CHNOPS that constitute living organisms. This map shows a biogeochemical cycle of sulfur compounds and how different microorganisms are responsible for chemical transformations under different environments including atmospheric, hydrospheric and lithospheric environments. Details of chemical reactions and responsible enzymes are shown in map00920 for Sulfur metabolism. Here chemical transformations are represented by KEGG modules, including sulfur reduction from elemental sulfur to hydrogen sulfide by sulfur-reducing bacteria and archaea, sulfide oxidation from hydrogen sulfide to elemental sulfur by sulfur-oxidizing phototrophs, sulfur oxidataion from thiosulfate to sulfate by sulfur-oxidizing chemotrophs, dissimilatory sulfate reduction by sulfate-reducing bacteria and archaea, and assimilatory sulfate reduction by both prokaryotes and eukaryotes excluding animals.

## Modules complete in this genome
  Cysteine biosynthesis, serine => cysteine (M00021)
  Assimilatory sulfate reduction, plants, sulfate => H2S (M00987)
